2018-23-05-mb-genC3 (MaryAnnBlaetke/CBM_C3_C4_Metabolism): genome-scale metabolic model of Arabidopsis thaliana
File 2018-23-05-mb-genC3.sbml in the GitHub repository MaryAnnBlaetke/CBM_C3_C4_Metabolism.

The model has 572 reactions, 413 metabolites and 803 genes. Metabolites by compartment: chloroplast 181, cytosol 122, mitochondrion 72, peroxisome 36, lumen 1, intermembraneSpace 1.
The model file names no subsystems; reactions are grouped by the subsystem or pathway that their identifiers have in BiGG, VMH, KEGG or MetaCyc, so a group may be only a fragment of its pathway.

Subsystems (reactions, genes):
- Transport: 145, 130
- Exchange and demand reactions: 97, 0
- Reactions with no subsystem: 34, 76
- Alanine, aspartate and glutamate metabolism: 30, 39
- Purine metabolism: 27, 67
- Glycolysis / Gluconeogenesis: 23, 56
- Citrate cycle (TCA cycle): 22, 46
- Glycine, serine and threonine metabolism: 22, 35
- Arginine and proline metabolism: 20, 15
- Pyrimidine metabolism: 17, 48
- Phenylalanine, tyrosine and tryptophan biosynthesis: 16, 35
- Starch and sucrose metabolism: 13, 62
- Cysteine and methionine metabolism: 11, 25
- Pentose phosphate pathway: 9, 19
- Valine, leucine and isoleucine biosynthesis: 9, 14
- Histidine metabolism: 8, 8
- Glyoxylate and dicarboxylate metabolism: 7, 19
- Methane metabolism: 6, 17
- Carbon fixation in photosynthetic organisms: 5, 14
- Pyruvate metabolism: 4, 7
- Glutathione metabolism: 4, 3
- Glycolysis/Gluconeogenesis/Entner-Doudoroff pathway: 3, 6
- Nitrogen metabolism: 3, 10
- Valine, leucine and isoleucine degradation: 3, 3
- Purine and Pyrimidine Biosynthesis: 3, 3
- Photosynthesis: 2, 44
- ROS Detoxification: 2, 3
- Tyrosine, Tryptophan, and Phenylalanine Metabolism: 2, 2
- Fatty acid biosynthesis: 2, 6
- (aminomethyl)phosphonate degradation: 2, 7
- One carbon pool by folate: 2, 3
- Oxidative Phosphorylation: 2, 2
- Sulfur metabolism: 2, 4
- Lysine biosynthesis: 2, 3
- Amino acid metabolism: Lysine biosynthesis: 2, 3
- Streptomycin biosynthesis: 1, 2
- Fructose and mannose metabolism: 1, 1
- Pentose and glucuronate interconversions: 1, 5
- trehalose biosynthesis I: 1, 11
- pentose phosphate pathway (oxidative branch) I: 1, 5
- Cofactor and Prosthetic Group Biosynthesis: 1, 2
- Phenylalanine metabolism: 1, 2
- L-lysine biosynthesis I: 1, 2
- Threonine and Lysine Metabolism: 1, 1
- Purine synthesis: 1, 1
- Nucleotides: 1, 1